Cofactor and Prosthetic Group Biosynthesis in an organism or community that the file does not name
Subsystem of SRR9222324.asm1 (Gibbons-Lab/2021_microbiome_course_data), a genome-scale metabolic model of an organism or community that the file does not name. It holds 106 reactions and 77 genes.
The model file names no subsystems; reactions are grouped by the subsystem or pathway that their identifiers have in BiGG, VMH, KEGG or MetaCyc, so a group may be only a fragment of its pathway.

- Chorismate + L-Glutamine => 4-amino-4-deoxychorismate + L-Glutamate in the cytosol. 4-amino-4-deoxychorismate synthase (EC 2.6.1.85), encoded by k141_34_78 or k141_34_79 or (k141_34_78 and k141_34_79).
- 4-amino-4-deoxychorismate => 4-Aminobenzoate + H+ + Pyruvate in the cytosol. 4-aminobenzoate synthase (EC 4.1.3.38), encoded by k141_14_17 or k141_34_78.
- Glyceraldehyde 3-phosphate + H+ + Pyruvate => CO2 + 1-deoxy-D-xylulose 5-phosphate in the cytosol. 1-deoxy-D-xylulose 5-phosphate synthase (EC 2.2.1.7), encoded by k141_13_187 or k141_13_65.
- 1-deoxy-D-xylulose 5-phosphate + H+ + NADPH => 2-C-methyl-D-erythritol 4-phosphate + NADP+ in the cytosol. 1-deoxy-D-xylulose reductoisomerase (EC 1.1.1.267), encoded by k141_17_36.
- 2-C-methyl-D-erythritol 4-phosphate + CTP + H+ => 4-(cytidine 5'-diphospho)-2-C-methyl-D-erythritol + Diphosphate in the cytosol. 2-C-methyl-D-erythritol 4-phosphate cytidylyltransferase (EC 2.7.7.60), encoded by k141_39_416 or k141_4_4 or k141_4_5.
- 4-(cytidine 5'-diphospho)-2-C-methyl-D-erythritol + ATP => 2-phospho-4-(cytidine 5'-diphospho)-2-C-methyl-D-erythritol + ADP + H+ in the cytosol. 4-(cytidine 5'-diphospho)-2-C-methyl-D-erythritol kinase (EC 2.7.1.148), encoded by k141_39_410.
- 2-phospho-4-(cytidine 5'-diphospho)-2-C-methyl-D-erythritol => 2-C-methyl-D-erythritol 2,4-cyclodiphosphate + CMP in the cytosol. 2-C-methyl-D-erythritol 2,4-cyclodiphosphate synthase (EC 4.6.1.12), encoded by k141_4_5.
- 2-C-methyl-D-erythritol 2,4-cyclodiphosphate + NADH => 1-hydroxy-2-methyl-2-(E)-butenyl 4-diphosphate + H2O + NAD+ in the cytosol. 2C-methyl-D-erythritol 2,4 cyclodiphosphate dehydratase, encoded by k141_17_34.
- 1-hydroxy-2-methyl-2-(E)-butenyl 4-diphosphate + H+ + NADH => Dimethylallyl diphosphate + H2O + NAD+ in the cytosol. 1-hydroxy-2-methyl-2-(E)-butenyl 4-diphosphate reductase (dmpp) (EC 1.17.1.2), encoded by k141_39_377.
- Dimethylallyl diphosphate + Isopentenyl diphosphate => Geranyl diphosphate + Diphosphate in the cytosol. Dimethylallyltranstransferase (EC 2.5.1.1), encoded by k141_13_188.
- Geranyl diphosphate + Isopentenyl diphosphate => Farnesyl diphosphate + Diphosphate in the cytosol. Geranyltranstransferase (EC 2.5.1.10), encoded by k141_13_188 or k141_17_38.
- Farnesyl diphosphate + 5 Isopentenyl diphosphate => All-trans-Octaprenyl diphosphate + 5 Diphosphate in the cytosol. Octaprenyl pyrophosphate synthase (EC 2.5.1.90), encoded by k141_13_188.
- 4-Hydroxybenzoate + All-trans-Octaprenyl diphosphate => 3-Octaprenyl-4-hydroxybenzoate + Diphosphate in the cytosol. Hydroxybenzoate octaprenyltransferase (EC 2.5.1.39), no gene assigned.
- 3-Octaprenyl-4-hydroxybenzoate + H+ => 2-Octaprenylphenol + CO2 in the cytosol. Octaprenyl-hydroxybenzoate decarboxylase (EC 4.1.1.98), no gene assigned.
- 2-Octaprenylphenol + 0.5 O2 => 2-Octaprenyl-6-hydroxyphenol in the cytosol. 2-Octaprenylphenol hydroxylase, no gene assigned.
- Farnesyl diphosphate + 8 Isopentenyl diphosphate + H+ => 8 Diphosphate + Undecaprenyl diphosphate in the cytosol. Undecaprenyl diphosphate synthase (EC 2.5.1.31), encoded by k141_17_38.
- Isopentenyl diphosphate <=> Dimethylallyl diphosphate in the cytosol. Isopentenyl-diphosphate D-isomerase (EC 5.3.3.2), encoded by k141_10_11.
- 1-hydroxy-2-methyl-2-(E)-butenyl 4-diphosphate + H+ + NADH => H2O + Isopentenyl diphosphate + NAD+ in the cytosol. 1-hydroxy-2-methyl-2-(E)-butenyl 4-diphosphate reductase (ipdp) (EC 1.17.1.2), encoded by k141_39_377.
- ATP + L-Cysteine + 1-deoxy-D-xylulose 5-phosphate + L-Tyrosine => 4-Hydroxy-benzyl alcohol + 4-Methyl-5-(2-phosphoethyl)-thiazole + L-Alanine + AMP + CO2 + H2O + H+ + Diphosphate in the cytosol. Thiazole phosphate synthesis, encoded by k141_16_60 or k141_34_84 or k141_39_253 or k141_39_337 or (k141_16_60 and k141_39_86) or (k141_16_61 and k141_39_253) or (k141_16_61 and k141_39_86) or (k141_39_253 and k141_39_86) or (k141_39_337 and k141_39_86) or (k141_14_19 and k141_16_61 and k141_39_86) or (k141_16_61 and k141_39_253 and k141_39_86).
- 2-Methyl-4-amino-5-hydroxymethylpyrimidine diphosphate + 4-Methyl-5-(2-phosphoethyl)-thiazole + H+ => Diphosphate + Thiamin monophosphate in the cytosol. Thiamine-phosphate diphosphorylase (EC 2.5.1.3), encoded by k141_5_3 or k141_5_5.
- ATP + Thiamin monophosphate => ADP + Thiamine diphosphate in the cytosol. Thiamine-phosphate kinase (EC 2.7.4.16), encoded by k141_14_22 or k141_16_61.
- H2O + Thiamine diphosphate => H+ + Phosphate + Thiamin monophosphate in the cytosol. Thiamin pyrophosphatase (EC 3.6.1.-, 3.6.1.15), encoded by k141_25_23.
- L-Alanine + Pyridoxal 5'-phosphate => Pyridoxamine 5'-phosphate + Pyruvate in the cytosol. Alanine transaminase, encoded by k141_16_39.
- H2O + O2 + Pyridoxamine 5'-phosphate => Hydrogen peroxide + Ammonium + Pyridoxal 5'-phosphate in the cytosol. Pyridoxamine 5'-phosphate oxidase (EC 1.4.3.5), encoded by k141_33_15.
- D-Alanine + Pyridoxal 5'-phosphate => Pyridoxamine 5'-phosphate + Pyruvate in the cytosol. D-alanine transaminase, encoded by k141_16_39.
- H2O + Pyridoxal 5'-phosphate => Phosphate + Pyridoxal in the cytosol. Pyridoxal 5-phosphate phosphatase (EC 3.1.3.74), encoded by k141_33_33.
- Glyceraldehyde 3-phosphate + L-Glutamine + D-Ribulose 5-phosphate <=> L-Glutamate + 3 H2O + H+ + Phosphate + Pyridoxal 5'-phosphate in the cytosol. Pyridoxal 5-phosphate synthase (EC 4.3.3.6), no gene assigned.
- ATP + Dihydropteroate + L-Glutamate => ADP + 7,8-Dihydrofolate + H+ + Phosphate in the cytosol. Dihydrofolate synthase (EC 6.3.2.12, 6.3.2.17), encoded by k141_16_109.
- 7,8-Dihydrofolate + H+ + NADPH <=> NADP+ + 5,6,7,8-Tetrahydrofolate in the cytosol. Dihydrofolate reductase (EC 1.5.1.3), encoded by k141_16_49.
- ATP + L-Glutamate + TRNA (Glu) => AMP + L-Glutamyl-tRNA(Glu) + Diphosphate in the cytosol. Glutamyl-tRNA synthetase (EC 6.1.1.17, 6.1.1.24), encoded by k141_16_47 or k141_16_48.
- L-Glutamyl-tRNA(Glu) + H+ + NADPH => L-Glutamate 1-semialdehyde + NADP+ + TRNA (Glu) in the cytosol. Glutamyl-tRNA reductase (EC 1.2.1.70), encoded by k141_39_74.
- L-Glutamate 1-semialdehyde <=> 5-Amino-4-oxopentanoate in the cytosol. Glutamate-1-semialdehyde aminotransferase (EC 5.4.3.8), encoded by k141_39_79.
- 2 5-Amino-4-oxopentanoate => 2 H2O + H+ + Porphobilinogen in the cytosol. Porphobilinogen synthase (EC 4.2.1.24), encoded by k141_39_78.
- H2O + 4 Porphobilinogen => Hydroxymethylbilane + 4 Ammonium in the cytosol. Hydroxymethylbilane synthase (EC 2.5.1.61, 4.3.1.8), encoded by k141_39_76.
- Hydroxymethylbilane => H2O + Uroporphyrinogen III in the cytosol. Uroporphyrinogen-III synthase (EC 4.2.1.75), encoded by k141_39_77.
- 2 S-Adenosyl-L-methionine + Uroporphyrinogen III => 2 S-Adenosyl-L-homocysteine + Dihydrosirohydrochlorin + H+ in the cytosol. Uroporphyrinogen methyltransferase (EC 2.1.1.107), encoded by k141_39_77.
- Dihydrosirohydrochlorin + NAD+ => H+ + NADH + Sirohydrochlorin in the cytosol. Sirohydrochlorin dehydrogenase (NAD) (EC 1.3.1.76), encoded by k141_39_77.
- Fe2+ + Sirohydrochlorin => 3 H+ + Siroheme in the cytosol. Sirohydrochlorin ferrochelatase (EC 4.99.1.4), encoded by k141_39_77.
- 4 H+ + Uroporphyrinogen III => 4 CO2 + Coproporphyrinogen III in the cytosol. Uroporphyrinogen decarboxylase (uroporphyrinogen III) (EC 4.1.1.37), no gene assigned.
- Coproporphyrinogen III + 2 H+ + O2 => 2 CO2 + 2 H2O + Protoporphyrinogen IX in the cytosol. Coproporphyrinogen oxidase (O2 required) (EC 1.3.3.3), encoded by k141_13_178 or k141_25_83.
- 1.5 O2 + Protoporphyrinogen IX => 3 H2O + Protoporphyrin in the cytosol. Protoporphyrinogen oxidase (aerobic) (EC 1.3.3.4), encoded by k141_23_20.
- Fe2+ + Protoporphyrin => 2 H+ + Protoheme in the cytosol. Ferrochelatase (EC 4.99.1.1), no gene assigned.
- 2 S-Adenosyl-L-methionine + Coproporphyrinogen III => 2 CO2 + 2 5'-Deoxyadenosine + 2 L-Methionine + Protoporphyrinogen IX in the cytosol. Oxygen Independent coproporphyrinogen-III oxidase (EC 1.3.98.3, 1.3.99.22), encoded by k141_13_178 or k141_25_83.
- 5'-Deoxyadenosine + H2O => 5'-deoxyribose + Adenine in the cytosol. 5'-deoxyadenosine nuclosidase, encoded by k141_34_146.
- L-Glutamate + 2-Oxo-3-hydroxy-4-phosphobutanoate <=> 2-Oxoglutarate + O-Phospho-4-hydroxy-L-threonine in the cytosol. O-Phospho-4-hydroxy-L-threonine:2-oxoglutarate aminotransferase (EC 2.6.1.52), encoded by k141_33_6.
- H2O + O-Phospho-4-hydroxy-L-threonine => 4-Hydroxy-L-threonine + Phosphate in the cytosol. 4-Hydroxy-L-threonine synthase (EC 4.2.3.1), encoded by k141_25_55.
- 4-Hydroxy-L-threonine + ATP => ADP + H+ + O-Phospho-4-hydroxy-L-threonine in the cytosol. 4-Hydroxy-L-threonine kinase (EC 2.7.1), no gene assigned.
- 2-Demethylmenaquinone 8 + S-Adenosyl-L-methionine => S-Adenosyl-L-homocysteine + H+ + Menaquinone 8 in the cytosol. S-adenosylmethione:2-demethylmenaquinone methyltransferase, no gene assigned.
- L-Aspartate + Menaquinone 8 => H+ + Iminoaspartate + Menaquinol 8 in the cytosol. L-aspartate oxidase, encoded by k141_23_80.
- Dihydroxyacetone phosphate + Iminoaspartate => 2 H2O + Phosphate + Quinolinate in the cytosol. Quinolinate synthase (EC 2.5.1.72), encoded by k141_39_33.
- 2 H+ + 5-Phospho-alpha-D-ribose 1-diphosphate + Quinolinate => CO2 + Nicotinate D-ribonucleotide + Diphosphate in the cytosol. Nicotinate-nucleotide diphosphorylase (carboxylating) (EC 2.4.2.19), encoded by k141_23_81.
- 5-Amino-6-(5'-phosphoribosylamino)uracil + H+ + NADPH => 5-Amino-6-(5'-phosphoribitylamino)uracil + NADP+ in the cytosol. 5-amino-6-(5-phosphoribosylamino)uracil reductase (EC 1.1.1.193), encoded by k141_13_31.
- 5-Amino-6-(5'-phosphoribitylamino)uracil + H2O => 4-(1-D-Ribitylamino)-5-aminouracil + Phosphate in the cytosol. Pyrimidine phosphatase (EC 3.1.3.-, 3.1.3.104), encoded by k141_5_12.
- L-Aspartate + Ubiquinone-8 => H+ + Iminoaspartate + Ubiquinol-8 in the cytosol. L-aspartate oxidase, encoded by k141_23_80.
- L-Aspartate + Fumarate => H+ + Iminoaspartate + Succinate in the cytosol. L-aspartate oxidase (EC 1.5.99), encoded by k141_23_80.
- L-Aspartate + O2 => Hydrogen peroxide + H+ + Iminoaspartate in the cytosol. L-aspartate oxidase (EC 1.4.3.16), encoded by k141_23_80.
- Dethiobiotin + 2 Sulfur <=> Biotin + Hydrogen sulfide in the cytosol. Biotin synthase (EC 2.8.1.6), encoded by k141_34_85.
- D-Ribulose 5-phosphate => 3,4-dihydroxy-2-butanone 4-phosphate + Formate in the cytosol. 3,4-Dihydroxy-2-butanone-4-phosphate synthase (EC 4.1.99.12), no gene assigned.
- D-Erythrose 4-phosphate + H2O + NAD+ <=> 4-Phospho-D-erythronate + 2 H+ + NADH in the cytosol. Erythrose 4-phosphate dehydrogenase (EC 1.2.1.72), encoded by k141_39_51.
- 4-Phospho-D-erythronate + NAD+ <=> H+ + NADH + 2-Oxo-3-hydroxy-4-phosphobutanoate in the cytosol. Erythronate 4-phosphate (4per) dehydrogenase (EC 1.1.1.290), encoded by k141_33_5.
- ATP + GDP => AMP + H+ + Guanosine 3',5'-bis(diphosphate) in the cytosol. GDP diphosphokinase (EC 2.7.6.5), encoded by k141_13_181.
- H2O + Guanosine 3',5'-bis(diphosphate) => GDP + Diphosphate in the cytosol. Guanosine-3',5'-bis(diphosphate) 3'-diphosphatase (EC 3.1.7.2), encoded by k141_13_175 or k141_13_181.
- Oxidized glutathione + H+ + NADPH <=> 2 Reduced glutathione + NADP+ in the cytosol. Glutathione oxidoreductase (EC 1.8.1.7), no gene assigned.
- Reduced glutathione + H2O => Cys Gly + L-Glutamate in the periplasm. Glutathione hydralase (periplasmic) (EC 3.4.19.13), no gene assigned.
- GTP + H2O => 2-Amino-4-hydroxy-6-(erythro-1,2,3-trihydroxypropyl)dihydropteridine triphosphate + Formate + H+ in the cytosol. GTP cyclohydrolase I (EC 3.5.4.16), no gene assigned.
- 2-Amino-4-hydroxy-6-(erythro-1,2,3-trihydroxypropyl)dihydropteridine triphosphate + H2O => Dihydroneopterin monophosphate + H+ + Diphosphate in the cytosol. Dihydroneopterin triphosphate pyrophosphatase (EC 3.6.1.67), encoded by k141_13_221 or k141_35_19 or k141_39_236.
- Dihydroneopterin monophosphate + H2O => Dihydroneopterin + Phosphate in the cytosol. Dihydroneopterin monophosphate dephosphorylase (EC 3.6.1.-), encoded by k141_13_221 or k141_35_19 or k141_39_236.
- ATP + GTP => AMP + Guanosine 3'-diphosphate 5'-triphosphate + H+ in the cytosol. GTP diphosphokinase (EC 2.7.6.5), encoded by k141_13_181.
- Guanosine 3'-diphosphate 5'-triphosphate + H2O => GTP + Diphosphate in the cytosol. Guanosine 3'-diphosphate 5'-triphosphate 3'-diphosphatase (EC 3.1.7.2), encoded by k141_13_175 or k141_13_181.
- 4-Methyl-5-(2-hydroxyethyl)-thiazole + ATP => 4-Methyl-5-(2-phosphoethyl)-thiazole + ADP + H+ in the cytosol. Hydroxyethylthiazole kinase (EC 2.7.1.50), encoded by k141_34_84 or k141_5_2 or k141_5_3.
- 4-Amino-5-hydroxymethyl-2-methylpyrimidine + ATP => 4-Amino-2-methyl-5-phosphomethylpyrimidine + ADP + H+ in the cytosol. Hydroxymethylpyrimidine kinase (ATP) (EC 2.7.1.49), encoded by k141_5_5.
- 4-Amino-2-methyl-5-phosphomethylpyrimidine + ATP => 2-Methyl-4-amino-5-hydroxymethylpyrimidine diphosphate + ADP in the cytosol. Phosphomethylpyrimidine kinase (EC 2.7.4.7), encoded by k141_39_215 or k141_5_5.
- Chorismate <=> Isochorismate in the cytosol. Isochorismate synthase (EC 5.4.4.2), no gene assigned.
- H2O + Isochorismate => 2,3-Dihydro-2,3-dihydroxybenzoate + Pyruvate in the cytosol. Isochorismatase (EC 3.3.2.1), no gene assigned.
- 2,3-Dihydro-2,3-dihydroxybenzoate + NAD+ <=> 2,3-Dihydroxybenzoate + H+ + NADH in the cytosol. 2,3-dihydro-2,3-dihydroxybenzoate dehydrogenase (EC 1.3.1.28), encoded by k141_37_62.
- 2,3-Dihydroxybenzoate + ATP + H+ => (2,3-Dihydroxybenzoyl)adenylate + Diphosphate in the cytosol. 2,3-dihydroxybenzoate adenylate synthase (EC 2.7.7.58), no gene assigned.
- 3 (2,3-Dihydroxybenzoyl)adenylate + 3 L-seryl-AMP => 6 AMP + Enterochelin + 10 H+ in the cytosol. Enterochelin synthase, no gene assigned.
- ATP + L-Threonine => ADP + H+ + L-Threonine O-3-phosphate in the cytosol. L threonine kinase (EC 2.7.1.177), encoded by k141_39_391.
- 3-Methyl-2-oxobutanoate + H2O + 5,10-Methylenetetrahydrofolate => 2-Dehydropantoate + 5,6,7,8-Tetrahydrofolate in the cytosol. 3-methyl-2-oxobutanoate hydroxymethyltransferase (EC 2.1.2.11), no gene assigned.
- 2-Dehydropantoate + H+ + NADPH => NADP+ + (R)-Pantoate in the cytosol. 2-dehydropantoate 2-reductase (EC 1.1.1.169), encoded by k141_17_5 or k141_39_18.
- Beta-Alanine + ATP + (R)-Pantoate => AMP + H+ + (R)-Pantothenate + Diphosphate in the cytosol. Pantothenate synthase (EC 6.3.2.1), encoded by k141_39_375.
- ATP + (R)-Pantothenate => D-4'-Phosphopantothenate + ADP + H+ in the cytosol. Pantothenate kinase (EC 2.7.1.33), encoded by k141_40_39.
- H2O + NAD+ => AMP + 2 H+ + NMN in the cytosol. NAD diphosphatase (EC 3.6.1.22, 3.6.1.9), encoded by k141_13_165.
- ATP + H+ + NMN => NAD+ + Diphosphate in the cytosol. Nicotinamide-nucleotide adenylyltransferase (EC 2.7.7.1, 2.7.7.18), encoded by k141_25_25.
- H2O + NMN => Ammonium + Nicotinate D-ribonucleotide in the cytosol. Nicotinamide-nucleotide amidase (EC 3.5.1.42), encoded by k141_34_148.
- ATP + NAD+ => ADP + H+ + NADP+ in the cytosol. NAD kinase (EC 2.7.1.23), encoded by k141_13_185.
- ATP + Deamino-NAD+ + Ammonium => AMP + H+ + NAD+ + Diphosphate in the cytosol. NAD synthase (nh3) (EC 6.3.1.5, 6.3.5.1), encoded by k141_39_406.
- H2O + Nicotinamide => Nicotinate + Ammonium in the cytosol. Nicotinamidase (EC 3.5.1.19), encoded by k141_5_11.
- ATP + H2O + Nicotinate + 5-Phospho-alpha-D-ribose 1-diphosphate => ADP + Nicotinate D-ribonucleotide + Phosphate + Diphosphate in the cytosol. Nicotinic acid mononucleotide pyrophosphorylase (EC 6.3.4.21), encoded by k141_14_24.
- N-((R)-4-Phosphopantothenoyl)-L-cysteine + H+ => CO2 + Pantetheine 4'-phosphate in the cytosol. Phosphopantothenoylcysteine decarboxylase (EC 4.1.1.36), no gene assigned.
- ATP + H+ + Pantetheine 4'-phosphate => Dephospho-CoA + Diphosphate in the cytosol. Pantetheine-phosphate adenylyltransferase (EC 2.7.7.3), encoded by k141_23_60 or k141_40_24.
- ATP + Dephospho-CoA => ADP + CoA + H+ in the cytosol. Dephospho-CoA kinase (EC 2.7.1.24), encoded by k141_40_24.
- ATP + Pyridoxamine => ADP + H+ + Pyridoxamine 5'-phosphate in the cytosol. Pyridoxamine kinase (EC 2.7.1.35), encoded by k141_39_215.
- 2 6,7-Dimethyl-8-(1-D-ribityl)lumazine => 4-(1-D-Ribitylamino)-5-aminouracil + Riboflavin C17H20N4O6 in the cytosol. Riboflavin synthase (EC 2.5.1.9), no gene assigned.
- ATP + Riboflavin C17H20N4O6 => ADP + FMN C17H19N4O9P + H+ in the cytosol. Riboflavin kinase (EC 2.7.1.26), encoded by k141_33_49.
- ATP + FMN C17H19N4O9P + H+ => FAD + Diphosphate in the cytosol. FMN adenylyltransferase (EC 2.7.7.2), encoded by k141_33_49.
- FMN C17H19N4O9P + H+ + NADH => Reduced FMN + NAD+ in the cytosol. FMN reductase (EC 1.5.1.-, 1.5.1.36, 1.5.1.39, 1.5.1.41, 1.5.1.42), no gene assigned.
- ATP + H+ + L-Serine <=> Diphosphate + L-seryl-AMP in the cytosol. (L-seryl)adenylate synthase, encoded by k141_39_98.
- 2-Succinyl-6-hydroxy-2,4-cyclohexadiene-1-carboxylate => H2O + O-Succinylbenzoate in the cytosol. O-succinylbenzoate-CoA synthase (EC 4.2.1.113), no gene assigned.
- ATP + CoA + O-Succinylbenzoate => AMP + Diphosphate + O-Succinylbenzoyl-CoA in the cytosol. O-succinylbenzoate-CoA ligase (EC 6.2.1.26), encoded by k141_39_57.
- O-Succinylbenzoyl-CoA => CoA + 1,4-Dihydroxy-2-naphthoate in the cytosol. Naphthoate synthase (EC 4.1.3.36), no gene assigned.
- ATP + Thiamin => ADP + H+ + Thiamin monophosphate in the cytosol. Thiamine kinase (EC 2.7.1.89), encoded by k141_14_22.
- L-Aspartate + H+ => Beta-Alanine + CO2 in the cytosol. Aspartate 1-decarboxylase (EC 4.1.1.11, 4.1.1.15), no gene assigned.
- O2 + Pyridoxine 5'-phosphate => Hydrogen peroxide + Pyridoxal 5'-phosphate in the cytosol. Pyridoxine 5'-phosphate oxidase (EC 1.4.3.5), encoded by k141_33_15.
- H2O + Pyridoxine 5'-phosphate => Phosphate + Pyridoxine in the cytosol. Pyridoxine 5-phosphate phosphatase (EC 3.1.3.74), encoded by k141_33_33.
- ATP + Pyridoxine => ADP + H+ + Pyridoxine 5'-phosphate in the cytosol. Pyridoxine kinase (EC 2.7.1.35), encoded by k141_39_215.